One subsystem of AGORA2 Helicobacter pylori HP260AFii, a genome-scale metabolic model of Helicobacter pylori HP260AFii, version 2.01: 25 reactions and 20 genes.
Reactions are grouped by the subsystem they have in other AGORA2 strains.

1. 4-amino-4-deoxychorismate synthase, EC 2.6.1.85
   chorismate + L-glutamine -> 4-amino-4-deoxychorismate + L-glutamate  (cytoplasm)
   Genes: 1159077.3.534_22.peg or 1159077.3.664_21.peg

2. 4-aminobenzoate synthase, EC 4.1.3.38
   4-amino-4-deoxychorismate -> 4-Aminobenzoate + H+ + Pyruvate  (cytoplasm)
   Genes: 1159077.3.534_22.peg

3. dihydropteroate synthase, EC 2.5.1.15
   2-Amino-4-hydroxy-6-hydroxymethyl-7,8-dihydropteridine + 4-Aminobenzoate -> Dihydropteroate + H2O  (cytoplasm)
   Genes: HMPREF1449_RS06020 or WP_001952386.1 or WP_001952794.1

4. dihydrofolate synthase, EC 6.3.2.12
   ATP + Dihydropteroate + L-glutamate -> ADP + 7,8-Dihydrofolate + H+ + phosphate  (cytoplasm)
   Genes: 1159077.3.1568_11_19.peg

5. dihydrofolate reductase, EC 1.5.1.3
   7,8-Dihydrofolate + NADP+ <-> Folate + NADPH  (cytoplasm)
   Genes: HMPREF1449_RS06020

6. Dihydrofolate Reductase, EC 1.5.1.3
   7,8-Dihydrofolate + H+ + NADPH <-> NADP+ + 5,6,7,8-Tetrahydrofolate  (cytoplasm)
   Genes: 1159077.3.1431_13.peg

7. 5-Formyltetrahydrofolate:L-glutamate N-formiminotransferase
   5-formyltetrahydrofolate(2-) + L-glutamate <-> H+ + N-Formyl-L-glutamate + 5,6,7,8-Tetrahydrofolate  (cytoplasm)
   Genes: HMPREF1449_RS05595 or WP_025448815.1

8. TetrahydrofolateL-glutamate gamma-ligase (ADP-forming), EC 6.3.2.17
   ATP + L-glutamate + 5,6,7,8-Tetrahydrofolate -> ADP + H+ + phosphate + Tetrahydrofolyl-[Glu](2)  (cytoplasm)
   Genes: 1159077.3.1568_11_19.peg

9. Glutamate formiminotransferase (EC 2.1.2.5) @ Glutamate formyltransferase
   5-Formiminotetrahydrofolate + L-glutamate <-> N-Formimidoyl-L-glutamate + H+ + 5,6,7,8-Tetrahydrofolate  (cytoplasm)
   Genes: WP_025448815.1 or HMPREF1449_RS05595

10. dihydropteroate synthase, EC 2.5.1.15
   2-Amino-4-hydroxy-6-hydroxymethyl-7,8-dihydropteridine diphosphate + 4-Aminobenzoate -> Dihydropteroate + Diphosphate  (cytoplasm)
   Genes: 1159077.3.1431_13.peg

11. Folylpolyglutamate Synthetase (10Fthf), EC 6.3.2.17
   10-Formyltetrahydrofolate + ATP + 4 L-glutamate -> 10-formyltetrahydrofolate-[Glu](5) + ADP + 3 H2O + H+ + phosphate  (cytoplasm)
   Genes: HMPREF1449_RS08565 and HMPREF1449_RS08565

12. Meso-diaminopimelate D-dehydrogenase, EC 1.4.1.16
   meso-2,6-Diaminoheptanedioate + H2O + NADP+ <-> H+ + L-2-Amino-6-oxopimelate + NADPH + Ammonium  (cytoplasm)
   Genes: 1159077.3.537.peg

13. Dihydroneopterin triphosphate pyrophosphatase, EC 3.6.1.-
   7,8-dihydroneopterin 3-triphosphate(4-) + H2O -> Dihydroneopterin monophosphate + H+ + Diphosphate  (cytoplasm)

14. Dihydroneopterin monophosphate dephosphorylase, EC 3.6.1.-
   Dihydroneopterin monophosphate + H2O -> Dihydroneopterin + phosphate  (cytoplasm)

15. dihydroneopterin aldolase, EC 4.1.2.25
   Dihydroneopterin -> 2-Amino-4-hydroxy-6-hydroxymethyl-7,8-dihydropteridine + glycolaldehyde  (cytoplasm)
   Genes: 1159077.3.185_7.peg or 1159077.3.9_7.peg

16. 2-amino-4-hydroxy-6-hydroxymethyldihydropteridine diphosphokinase, EC 2.7.6.3
   2-Amino-4-hydroxy-6-hydroxymethyl-7,8-dihydropteridine + ATP -> 2-Amino-4-hydroxy-6-hydroxymethyl-7,8-dihydropteridine diphosphate + AMP + H+  (cytoplasm)
   Genes: 1159077.3.417.peg

17. 5-Formethyltetrahydrofolate Cyclo-Ligase, EC 6.3.3.2
   5-formyltetrahydrofolate(2-) + ATP -> ADP + 5,10-Methenyltetrahydrofolate + phosphate  (cytoplasm)
   Genes: HMPREF1449_RS09860 or WP_001952619.1

18. Methenyltetrahydrofolate Cyclohydrolase, EC 3.5.4.9
   H2O + 5,10-Methenyltetrahydrofolate <-> 10-Formyltetrahydrofolate + H+  (cytoplasm)
   Genes: HMPREF1449_RS04360 and HMPREF1449_RS04360

19. formyltetrahydrofolate deformylase, EC 3.5.1.10
   10-Formyltetrahydrofolate + H2O -> Formate + H+ + 5,6,7,8-Tetrahydrofolate  (cytoplasm)
   Genes: HMPREF1449_RS04895 or WP_025448722.1

20. Methylenetetrahydrofolate Dehydrogenase (NADP), EC 1.5.1.5
   5,10-Methylenetetrahydrofolate + NADP+ <-> 5,10-Methenyltetrahydrofolate + NADPH  (cytoplasm)
   Genes: HMPREF1449_RS04360 and HMPREF1449_RS04360

21. methylenetetrahydrofolate reductase NADPH2, EC 1.5.1.20
   5-Methyltetrahydrofolate + NADP+ <-> 2 H+ + 5,10-Methylenetetrahydrofolate + NADPH  (cytoplasm)

22. GTP 7, 8-8, 9-Dihydrolase, EC 3.5.4.16
   GTP + H2O -> Formamidopyrimidine nucleoside triphosphate  (cytoplasm)
   Genes: HMPREF1449_RS05745

23. Formamidopyrimidine Nucleoside Triphosphate 7, 8-8, 9-Dihydrolase, EC 3.5.4.16
   Formamidopyrimidine nucleoside triphosphate + H2O -> 2,5-Diaminopyrimidine nucleoside triphosphate + Formate + H+  (cytoplasm)
   Genes: HMPREF1449_RS05745

24. GTP 7, 8-8, 9-Dihydrolase, EC 3.5.4.16
   2,5-Diaminopyrimidine nucleoside triphosphate -> 2,5-Diamino-6-(5-triphosphoryl-3,4-trihydroxy-2-oxopentyl)- amino-4-oxopyrimidine  (cytoplasm)
   Genes: HMPREF1449_RS05745

25. 2-Amino-4-Hydroxy-6- (Erythro-1, 2, 3-Trihydroxypropyl) Dihydropteridine Triphosphate 7, 8-8, 9-Dihydrolase, EC 3.5.4.16
   7,8-dihydroneopterin 3-triphosphate(4-) + H2O -> 2,5-Diamino-6-(5-triphosphoryl-3,4-trihydroxy-2-oxopentyl)- amino-4-oxopyrimidine  (cytoplasm)
   Genes: HMPREF1449_RS05745

Genes: HMPREF1449_RS05595, WP_025448815.1, 1159077.3.534_22.peg, 1159077.3.664_21.peg, 1159077.3.537.peg, HMPREF1449_RS06020, 1159077.3.1431_13.peg, 1159077.3.1568_11_19.peg, 1159077.3.185_7.peg, 1159077.3.9_7.peg, WP_001952386.1, WP_001952794.1, HMPREF1449_RS08565, HMPREF1449_RS09860, WP_001952619.1, HMPREF1449_RS04895, WP_025448722.1, 1159077.3.417.peg, HMPREF1449_RS04360, HMPREF1449_RS05745

Subsystem: Folate metabolism